# Carbon metabolism - Mycoplasma tauri
KEGG pathway mtau01200
Organism: Mycoplasma tauri (Prokaryotes > Bacteria > Mycoplasmatota > Mycoplasma)
The steps and any description are KEGG's general ones. This genome's genes are matched to them by orthology.
Only part of this genome's gene assignments is listed here.
Class: Pathway map

Carbon metabolism is the most basic aspect of life. This map presents an overall view of central carbon metabolism, where the number of carbons is shown for each compound denoted by a circle, excluding a cofactor (CoA, CoM, THF, or THMPT) that is replaced by an asterisk. The map contains carbon utilization pathways of glycolysis (map00010), pentose phosphate pathway (map00030), and citrate cycle (map00020), and six known carbon fixation pathways (map00710 and map00720) as well as some pathways of methane metabolism (map00680). The six carbon fixation pathways are: (1) reductive pentose phosphate cycle (Calvin cycle) in plants and cyanobacteria that perform oxygenic photosynthesis, (2) reductive citrate cycle in photosynthetic green sulfur bacteria and some chemolithoautotrophs, (3) 3-hydroxypropionate bi-cycle in photosynthetic green nonsulfur bacteria, two variants of 4-hydroxybutyrate pathways in Crenarchaeota called (4) hydroxypropionate-hydroxybutyrate cycle and (5) dicarboxylate-hydroxybutyrate cycle, and (6) reductive acetyl-CoA pathway in methanogenic bacteria.

Glycolysis, core module involving three-carbon compounds (module M00002, complete in this genome)
1) Glycerone phosphate <=> D-Glyceraldehyde 3-phosphate. D-Glyceraldehyde 3-phosphate <=> Glycerone phosphate (R01015, EC 5.3.1.1). Catalysed by triosephosphate isomerase (TIM): tpiA (JS510_01130).
2) D-Glyceraldehyde 3-phosphate <=> 3-Phospho-D-glyceroyl phosphate. D-Glyceraldehyde 3-phosphate + Orthophosphate + NAD+ <=> 3-Phospho-D-glyceroyl phosphate + NADH + H+ (R01061, EC 1.2.1.12). Catalysed by glyceraldehyde 3-phosphate dehydrogenase (phosphorylating): gap (JS510_00105).
3) 3-Phospho-D-glyceroyl phosphate <=> 3-Phospho-D-glycerate. Reaction R01512.
4) 3-Phospho-D-glycerate <=> 2-Phospho-D-glycerate. 2-Phospho-D-glycerate <=> 3-Phospho-D-glycerate (R01518, EC 5.4.2.12). Catalysed by 2,3-bisphosphoglycerate-independent phosphoglycerate mutase: JS510_03045.
5) 2-Phospho-D-glycerate <=> Phosphoenolpyruvate. 2-Phospho-D-glycerate <=> Phosphoenolpyruvate + H2O (R00658, EC 4.2.1.11). Catalysed by enolase 1/2/3: eno (JS510_01545).
6) Phosphoenolpyruvate => Pyruvate. ATP + Pyruvate <=> ADP + Phosphoenolpyruvate (R00200, EC 2.7.1.40). Catalysed by pyruvate kinase: pyk (JS510_02060).

Phosphate acetyltransferase-acetate kinase pathway, acetyl-CoA => acetate (module M00579, complete in this genome)
1) Acetyl-CoA <=> Acetyl phosphate. Acetyl-CoA + Orthophosphate <=> CoA + Acetyl phosphate (R00230, EC 2.3.1.8). Catalysed by phosphate acetyltransferase: JS510_02035.
2) Acetyl phosphate <=> Acetate. ATP + Acetate <=> ADP + Acetyl phosphate (R00315, EC 2.7.2.1). Catalysed by acetate kinase: JS510_02040.

Further reactions
* D-Glyceraldehyde 3-phosphate + Glycerone phosphate <=> D-Fructose 1,6-bisphosphate. D-Fructose 1,6-bisphosphate <=> Glycerone phosphate + D-Glyceraldehyde 3-phosphate (R01068, EC 4.1.2.13). Catalysed by fructose-bisphosphate aldolase, class II: fba (JS510_00520).
* D-Erythrose 4-phosphate + Glycerone phosphate => Sedoheptulose 1,7-bisphosphate. Sedoheptulose 1,7-bisphosphate <=> Glycerone phosphate + D-Erythrose 4-phosphate (R01829, EC 4.1.2.13). Catalysed by fructose-bisphosphate aldolase, class II: fba.
* Glycine => Ammonia. Glycine + Tetrahydrofolate + NAD+ <=> 5,10-Methylenetetrahydrofolate + Ammonia + CO2 + NADH + H+ (R01221, EC 1.4.1.27). Catalysed by dihydrolipoyl dehydrogenase: lpdA (JS510_02285).
* Dihydrolipoylprotein => Lipoylprotein. Dihydrolipoylprotein + NAD+ <=> Lipoylprotein + NADH + H+ (R03815, EC 1.8.1.4). Catalysed by dihydrolipoyl dehydrogenase: lpdA.
* Pyruvate => Acetyl-CoA. Pyruvate + CoA + NAD+ <=> Acetyl-CoA + CO2 + NADH + H+ (R00209, EC 1.2.1.104). Catalysed by pyruvate dehydrogenase E1 component subunit alpha: JS510_02265; dihydrolipoyl dehydrogenase: lpdA.
* 2-Oxoglutarate => Succinyl-CoA. 2-Oxoglutarate + CoA + NAD+ <=> Succinyl-CoA + CO2 + NADH + H+ (R08549, EC 1.2.1.105). Catalysed by dihydrolipoyl dehydrogenase: lpdA.

Modules complete in this genome
* Glycolysis, core module involving three-carbon compounds (M00002)
* Phosphate acetyltransferase-acetate kinase pathway, acetyl-CoA => acetate (M00579)
